Drug metabolism - other enzymes in Corynebacterium diphtheriae bv. mitis
Subsystem of 1806053.29 (emmamglass/PATHGENN), a genome-scale metabolic model of Corynebacterium diphtheriae bv. mitis. It holds 8 reactions and 9 genes.
The model file names no subsystems; reactions are grouped by the subsystem or pathway that their identifiers have in BiGG, VMH, KEGG or MetaCyc, so a group may be only a fragment of its pathway.
Gene identifiers with a prefix, such as cdh:CDB402_1834, appear to be sequence matches in KEGG and can belong to other species.

- 5'-Deoxy-5-fluorocytidine + H2O + H+ <-> Doxifluridine + NH3 in the cytosol. 5'-deoxy-5-fluorocytidine aminohydrolase (EC 3.5.4.5), encoded by cdh:CDB402_1834 or dau:Daud_2046.
- 6-Methylmercaptopurine + PRPP <-> 6-Methylthioinosine-5'-monophosphate + PPi + H+ in the cytosol. 6-Methylthiopurine 5'-Monophosphate Ribonucleotide:Diphosphate Phospho-D-Ribosyltransferase (EC 2.4.2.8), encoded by cdh:CDB402_1862.
- Mercaptopurine + PRPP <-> 6-Thioinosine 5'-monophosphate + PPi + H+ in the cytosol. 6-Thioinosine 5'-Monophosphate:Diphosphate Phospho-D-Ribosyltransferase (EC 2.4.2.8), encoded by cdh:CDB402_1862.
- 6-Thioinosine 5'-monophosphate + H2O + NAD <-> 6-Thioxanthine 5'-monophosphate + NADH + H+ in the cytosol. 6-thioinosine 5'-monophosphate:NAD+ oxidoreductase (EC 1.1.1.205), encoded by cdh:CDB402_0489 or cau:Caur_0616 or cdr:CDHC03_0505.
- H2O + ATP + L-Glutamine + 6-Thioxanthine 5'-monophosphate <-> 6-Thioguanosine monophosphate + PPi + AMP + L-Glutamate + 3 H+ in the cytosol. 6-Thioxanthine 5'-Monophosphate:L-Glutamine Amido-Ligase (Amp-Forming) (EC 6.3.5.2), encoded by cdh:CDB402_1190 or cdz:CD31A_0595.
- Thioguanine + PRPP <-> PPi + H+ + 6-Thioguanosine monophosphate in the cytosol. 6-Thioguanosine Monophosphate:Diphosphate Phospho-D-Ribosyltransferase (EC 2.4.2.8), encoded by cdh:CDB402_1862.
- 5-FU + 5-Deoxyribose-1-phosphate -> Phosphate + Doxifluridine in the cytosol. 5'-deoxy-5-fluorouridine:phosphate deoxy-alpha-D-ribosyltransferase (EC 2.4.2.4), encoded by cds:CDC7B_1936.
- deoxyribose-1-phosphate + 5-FU -> Floxuridine + Phosphate in the cytosol. 5-fluorodeoxyuridine:phosphate deoxy-alpha-D-ribosyltransferase (EC 2.4.2.4), encoded by cds:CDC7B_1936.

Genes: cdh:CDB402_1834, dau:Daud_2046, cdh:CDB402_0489, cau:Caur_0616, cdr:CDHC03_0505, cdh:CDB402_1190, cdz:CD31A_0595, cdh:CDB402_1862, cds:CDC7B_1936